Afipia (asaldivar93/cobra): genome-scale metabolic model of an organism or community that the file does not name
File Afia.xml in the GitHub repository asaldivar93/cobra.

The model has 1438 reactions, 1303 metabolites and 3066 genes. Metabolites by compartment: cytosol 1159, extracellular 95, periplasm 45, intramembrane 4.
The model file names no subsystems; reactions are grouped by the subsystem or pathway that their identifiers have in BiGG, VMH, KEGG or MetaCyc, so a group may be only a fragment of its pathway.

Subsystems (reactions, genes):
- Reactions with no subsystem: 1211, 2796
- Transport: 122, 275
- Exchange and demand reactions: 105, 0

Biomass reaction _BIOMASS: 0.73224 Amino_Acids + 0.73224 FAME + 0.73224 Phospholipids + 0.73224 Intracellular_Metabolites + 0.73224 Cofactors + 0.73224 Peptidoglycan + 0.73224 RNA + 0.73224 DNA + 0.73224 Ectoine + 0.73224 Carbohydrates + 0.0063 ATP + 0.0063 H2O + 0.001 Nicotinamide adenine dinucleotide phosphate - reduced + 0.002 Nicotinamide adenine dinucleotide - reduced => biomass + 0.0063 ADP + 0.0063 Phosphate + 0.00772769 PROTON + 0.001 Nicotinamide adenine dinucleotide phosphate + 0.002 Nicotinamide adenine dinucleotide